Path2Models BMID000000141825: Reactions with no subsystem (part 4 of 7)
Organism: Sphingobacterium sp. (strain 21)
855 reactions and 767 genes.

309. MNXR22345_i, EC 1.1.1.35
   H(+) + NADH(2-) + 3-[(3aS,4S,5R,7aS)-5-hydroxy-7a-methyl-1-oxo-octahydro-1H-inden-4-yl]-3-oxopropanoyl-CoA <-> NAD(+) + 3-[(3aS,4S,5R,7aS)-5-hydroxy-7a-methyl-1-oxo-octahydro-1H-inden-4-yl]-3-hydroxypropanoyl-CoA  (intracellular)

310. MNXR22344_i, EC 4.2.1.-
   H2O + (2E)-3-[(3aS,4S,5R,7aS)-5-hydroxy-7a-methyl-1-oxo-octahydro-1H-inden-4-yl]prop-2-enoyl-CoA <-> 3-[(3aS,4S,5R,7aS)-5-hydroxy-7a-methyl-1-oxo-octahydro-1H-inden-4-yl]-3-hydroxypropanoyl-CoA  (intracellular)

311. L-Histidinol:NAD+ oxidoreductase (MNXR2968_i), EC 1.1.1.23
   3 H(+) + 2 NADH(2-) + L-histidine zwitterion <-> L-histidinol(1+) + H2O + 2 NAD(+)  (intracellular)
   Genes: MetaCyc_GH04_5203_MONOMER
   KEGG R01158

312. MNXR64144_i, EC 1.2.1.-
   H2O + fatty aldehyde + NAD(+) <-> 2 H(+) + NADH(2-) + a 2,3,4-saturated fatty acid  (intracellular)

313. MNXR61858_i, EC 6.2.1.3
   diphosphate(3-) + AMP + a 2,3,4-saturated fatty acyl CoA <-> CoA + ATP + a 2,3,4-saturated fatty acid  (intracellular)
   Genes: MetaCyc_GH04_25_MONOMER or MetaCyc_GH04_3354_MONOMER

314. R04049 (MNXR1516_i), EC 1.1.1.125
   H(+) + NADH(2-) + 3-dehydro-2-deoxy-D-gluconate <-> 2-deoxy-D-gluconate + NAD(+)  (intracellular)
   Genes: MetaCyc_GH04_741_MONOMER
   KEGG R04049

315. MNXR61938_i, EC 6.5.1.2
   DNA + NAD(+) + (deoxynucleotides)(m) <-> AMP + beta-nicotinamide D-ribonucleotide + (deoxynucleotides)(m)  (intracellular)
   Genes: MetaCyc_GH04_2610_MONOMER or MetaCyc_GH04_50_MONOMER

316. MNXR61937_i, EC 6.5.1.1
   diphosphate(3-) + AMP + deoxyribonucleotide <-> deoxyribonucleotide + ATP + (deoxynucleotides)(m)  (intracellular)
   Genes: MetaCyc_GH04_2610_MONOMER

317. MNXR4977_i, EC 1.1.1.58
   H(+) + NADH(2-) + D-tagaturonate <-> D-altronate + NAD(+)  (intracellular)
   Genes: MetaCyc_GH04_2930_MONOMER

318. MNXR61444_i, EC 1.1.1.211, 1.1.1.35
   H(+) + NADH(2-) + 3-oxo-fatty acyl-CoA(4-) <-> a (3S)-3-hydroxyacyl-CoA + NAD(+)  (intracellular)
   Genes: MetaCyc_GH04_21_MONOMER

319. MNXR20333_i, EC 4.2.1.17, 4.2.1.74
   H2O + a trans-2-enoyl-CoA <-> a (3S)-3-hydroxyacyl-CoA  (intracellular)
   Genes: MetaCyc_GH04_1520_MONOMER or MetaCyc_GH04_3683_MONOMER or MetaCyc_GH04_773_MONOMER

320. MNXR20609_i, EC 5.1.2.3
   a (3R)-3-hydroxyacyl-CoA <-> a (3S)-3-hydroxyacyl-CoA  (intracellular)

321. MNXR26379_i, EC 1.17.1.4
   2 H(+) + NADH(2-) + urate <-> 9H-xanthine + H2O + NAD(+)  (intracellular)
   Genes: MetaCyc_GH04_141_MONOMER or MetaCyc_GH04_3793_MONOMER

322. MNXR61625_i
   CoA + 2-oxoglutarate + NAD(+) <-> NADH(2-) + CO(2) + succinyl-CoA  (intracellular)
   Genes: MetaCyc_GH04_1704_MONOMER

323. MNXR64187_i, EC 6.2.1.5
   ADP + phosphate + succinyl-CoA <-> CoA + succinate(2-) + ATP  (intracellular)
   Genes: MetaCyc_GH04_2448_MONOMER or MetaCyc_GH04_3384_MONOMER

324. MNXR52112_i, EC 1.3.5.4
   succinate(2-) + a menaquinone <-> a menaquinol + fumarate(2-)  (intracellular)
   Genes: MetaCyc_GH04_396_MONOMER or MetaCyc_GH04_1420_MONOMER or MetaCyc_GH04_1677_MONOMER or MetaCyc_GH04_2017_MONOMER or MetaCyc_GH04_4583_MONOMER or MetaCyc_GH04_4782_MONOMER

325. MNXR63934_i, EC 1.3.5.3
   protoporphyrinogen(2-) + 3 a menaquinone <-> 3 a menaquinol + Protoporphyrin  (intracellular)

326. MNXR52452_i, EC 1.1.5.4
   a menaquinol + oxaloacetate <-> a menaquinone + (S)-malate  (intracellular)
   Genes: MetaCyc_GH04_2274_MONOMER

327. MNXR37177_i, EC 1.1.5.4
   a quinone + (S)-malate <-> a quinol + oxaloacetate  (intracellular)
   Genes: MetaCyc_GH04_2274_MONOMER or MetaCyc_GH04_3987_MONOMER

328. NADPH:quinone oxidoreductase (MNXR60400_i), EC 1.6.5.10, 1.6.5.2
   H(+) + a quinone + NADPH <-> a quinol + NADP(+)  (intracellular)
   Genes: MetaCyc_GH04_1607_MONOMER or MetaCyc_GH04_1609_MONOMER or MetaCyc_GH04_1617_MONOMER or MetaCyc_GH04_2231_MONOMER or MetaCyc_GH04_2519_MONOMER or MetaCyc_GH04_2697_MONOMER or MetaCyc_GH04_3387_MONOMER or MetaCyc_GH04_4284_MONOMER or MetaCyc_GH04_4377_MONOMER
   KEGG R07359

329. 1-(beta-D-ribofuranosyl)-1,4-dihydronicotinamide:quinone oxidoreductase (MNXR36698_i), EC 1.10.99.2
   beta-nicotinamide D-riboside + a quinol <-> a quinone + 1-(beta-D-ribofuranosyl)-1,4-dihydronicotinamide  (intracellular)
   Genes: MetaCyc_GH04_989_MONOMER
   KEGG R07361

330. NADPH2:quinone oxidoreductase (MNXR35716_i), EC 1.6.5.5
   a quinone + NADPH <-> NADP(+) + semiquinone  (intracellular)
   Genes: MetaCyc_GH04_1080_MONOMER or MetaCyc_GH04_3603_MONOMER or MetaCyc_GH04_4209_MONOMER or MetaCyc_GH04_4252_MONOMER
   KEGG R02364

331. MNXR34594_i, EC 1.3.1.42
   H(+) + (15Z)-12-oxophyto-10,15-dienoate + NADPH <-> NADP(+) + 3-oxo-2-(cis-2'-pentenyl)-cyclopentane-1-octanoate  (intracellular)
   Genes: MetaCyc_GH04_4913_MONOMER

332. MNXR61626_i, EC 1.1.1.157
   H(+) + NADPH + acetoacetyl-CoA <-> (S)-3-hydroxybutanoyl-CoA(4-) + NADP(+)  (intracellular)
   Genes: MetaCyc_GH04_3153_MONOMER

333. MNXR62429_i, EC 1.1.1.35
   H(+) + NADH(2-) + acetoacetyl-CoA <-> (S)-3-hydroxybutanoyl-CoA(4-) + NAD(+)  (intracellular)

334. MNXR62675_i, EC 1.2.1.-
   H(+) + NADH(2-) + propanoyl-CoA <-> CoA + NAD(+) + propanal  (intracellular)

335. mannitol:NAD+ 1-oxidoreductase (MNXR17174_i), EC 1.1.1.255
   H(+) + NADH(2-) + D-mannopyranose <-> D-mannitol + NAD(+)  (intracellular)
   Genes: MetaCyc_GH04_4846_MONOMER
   KEGG R07135

336. MNXR61936_i, EC 1.3.1.76
   2 H(+) + NADH(2-) + sirohydrochlorin <-> H(+) + precorrin-2(7-) + NAD(+)  (intracellular)
   Genes: MetaCyc_GH04_3237_MONOMER

337. MNXR6043_i, EC 2.1.1.107
   S-adenosyl-L-homocysteine + precorrin-2(7-) <-> S-adenosyl-L-methionine + precorrin-1(8-)  (intracellular)
   Genes: MetaCyc_GH04_1517_MONOMER or MetaCyc_GH04_565_MONOMER or MetaCyc_GH04_3236_MONOMER or MetaCyc_GH04_3803_MONOMER

338. S-adenosyl-L-methionine:uroporphyrinogen-III C-methyltransferase (MNXR5475_i), EC 2.1.1.107
   H(+) + S-adenosyl-L-homocysteine + precorrin-1(8-) <-> S-adenosyl-L-methionine + uroporphyrinogen III(8-)  (intracellular)
   Genes: MetaCyc_GH04_3237_MONOMER or MetaCyc_GH04_565_MONOMER or MetaCyc_GH04_3236_MONOMER or MetaCyc_GH04_3803_MONOMER
   KEGG R07237

339. MNXR49698_i, EC 2.1.1.-
   S-adenosyl-L-homocysteine + a methylated methyl acceptor <-> S-adenosyl-L-methionine + a demethylated methyl acceptor  (intracellular)

340. MNXR24116_i
   H(+) + S-adenosyl-L-homocysteine + a [protein]-N5-methyl-L-glutamine <-> S-adenosyl-L-methionine + a [protein]-L-glutamine  (intracellular)
   Genes: MetaCyc_GH04_3436_MONOMER

341. MNXR61515_i, EC 2.3.2.13
   an alkylamine + a [protein]-L-glutamine <-> NH4(+) + a protein-N5-alkylglutamine  (intracellular)
   Genes: MetaCyc_GH04_2405_MONOMER

342. MNXR37222_i, EC 2.5.1.61
   4 H(+) + H2O + 4 porphobilinogen(1-) <-> 4 H(+) + 4 NH4(+) + hydroxymethylbilane  (intracellular)
   Genes: MetaCyc_GH04_5258_MONOMER

343. MNXR32575_i, EC 4.2.1.75
   H2O + uroporphyrinogen III(8-) <-> hydroxymethylbilane  (intracellular)
   Genes: MetaCyc_GH04_5305_MONOMER

344. MNXR24226_i
   H(+) + NH4(+) <-> NH4(+)  (intracellular)

345. MNXR5580_i, EC 4.4.1.1
   NH4(+) + 2-oxobutanoate <-> L-homoserine zwitterion  (intracellular)
   Genes: MetaCyc_GH04_564_MONOMER or MetaCyc_GH04_4707_MONOMER

346. RXN-14049
   L-homoserine zwitterion <-> H(+) + 2-aminobut-2-enoate: C4H6NO2 + H2O  (intracellular)
   Genes: MetaCyc_GH04_564_MONOMER or MetaCyc_GH04_4707_MONOMER

347. RXN-14048
   L-cystathionine dizwitterion <-> H(+) + 2-aminobut-2-enoate: C4H6NO2 + L-cysteine zwitterion  (intracellular)
   Genes: MetaCyc_GH04_564_MONOMER or MetaCyc_GH04_4707_MONOMER

348. O3-acetyl-L-serine:thiosulfate 2-amino-2-carboxyethyltransferase (reducing, L-cysteine-forming) (MNXR15807_i), EC 2.5.1.47, 2.5.1.49, 4.2.99.8
   H(+) + thioredoxin + trioxidosulfanidosulfate(1-) + O-acetyl-L-serine zwitterion <-> thioredoxin disulfide + acetate + L-cysteine zwitterion + HSO(3)(-)  (intracellular)
   Genes: Sph21_4127 or Sph21_4638 or Sph21_3381
   KEGG R04859

349. citrate oxaloacetate-lyase (forming acetate from the pro-S carboxymethyl group of citrate) (MNXR1171_i), EC 4.1.3.6
   citrate <-> acetate + oxaloacetate  (intracellular)
   Genes: Sph21_3626
   KEGG R00362

350. MNXR62832_i, EC 3.1.1.53
   H2O + N-acetyl-9-O-acetylneuraminate <-> H(+) + acetate + N-acetylneuraminate  (intracellular)
   Genes: MetaCyc_GH04_2372_MONOMER or MetaCyc_GH04_4341_MONOMER

351. MNXR61700_i, EC 3.2.1.18
   H2O + a sialyloligosaccharide <-> an oligosaccharide + N-acetylneuraminate  (intracellular)
   Genes: MetaCyc_GH04_4349_MONOMER or MetaCyc_GH04_4643_MONOMER

352. MNXR61709_i, EC 3.2.1.44
   an oligosaccharide + a fucose + a fucose sulfate <-> a fucoidan + H2O  (intracellular)
   Genes: MetaCyc_GH04_617_MONOMER or MetaCyc_GH04_744_MONOMER or MetaCyc_GH04_1789_MONOMER or MetaCyc_GH04_2188_MONOMER or MetaCyc_GH04_2898_MONOMER or MetaCyc_GH04_2901_MONOMER or MetaCyc_GH04_2906_MONOMER or MetaCyc_GH04_3420_MONOMER or MetaCyc_GH04_4860_MONOMER

353. MNXR62831_i, EC 3.1.1.53
   H2O + N-acetyl-4-O-acetylneuraminate <-> H(+) + acetate + N-acetylneuraminate  (intracellular)
   Genes: MetaCyc_GH04_2372_MONOMER or MetaCyc_GH04_4341_MONOMER

354. MNXR63849_i, EC 2.7.7.43
   H(+) + diphosphate(3-) + CMP-N-acetyl-beta-neuraminate <-> CTP(3-) + N-acetylneuraminate  (intracellular)
   Genes: MetaCyc_GH04_1839_MONOMER

355. MNXR62044_i, EC 2.5.1.56
   H2O + N-acetyl-alpha-D-mannosamine + phosphoenolpyruvate <-> phosphate + N-acetylneuraminate  (intracellular)
   Genes: MetaCyc_GH04_1836_MONOMER

356. MNXR61854_i, EC 4.1.3.3
   pyruvate + N-acetyl-alpha-D-mannosamine <-> N-acetylneuraminate  (intracellular)
   Genes: MetaCyc_GH04_4642_MONOMER

357. MNXR9881_i, EC 3.6.1.5
   2 H2O + CTP(3-) <-> H(+) + 2 H(+) + CMP + 2 phosphate  (intracellular)

358. MNXR63932_i, EC 2.7.7.41
   H(+) + a 1,2-diacylglycerol-3-phosphate + CTP(3-) <-> diphosphate(3-) + a CDP-2,3,4-saturated-diacylglycerol  (intracellular)
   Genes: MetaCyc_GH04_1322_MONOMER

359. MNXR64146_i, EC 6.2.1.-
   diphosphate(3-) + AMP + a (R)-2-hydroxy straight chain 2,3,4-saturated fatty acyl CoA <-> CoA + ATP + a (R)-2-hydroxy straight chain 2,3,4-saturated fatty acid  (intracellular)

360. Deoxynucleoside triphosphate:DNA deoxynucleotidyltransferase (MNXR59141_i), EC 2.7.7.31, 2.7.7.49, 2.7.7.7
   2'-deoxyribonucleoside triphosphate + DNA <-> diphosphate(3-) + DNA  (intracellular)
   Genes: MetaCyc_GH04_1538_MONOMER or MetaCyc_GH04_2495_MONOMER or MetaCyc_GH04_3976_MONOMER or MetaCyc_GH04_1733_MONOMER or MetaCyc_GH04_3242_MONOMER or MetaCyc_GH04_3476_MONOMER or MetaCyc_GH04_3477_MONOMER or MetaCyc_GH04_3478_MONOMER or MetaCyc_GH04_3271_MONOMER
   KEGG R00379

361. MNXR61655_i, EC 3.1.26.4
   H2O + a RNA-DNA hybrid <-> DNA + a nucleoside monophosphate  (intracellular)
   Genes: MetaCyc_GH04_1182_MONOMER or MetaCyc_GH04_3340_MONOMER

362. MNXR61637_i, EC 3.1.11.6
   H2O + single-stranded DNA <-> a single-stranded oligodeoxyribonucleotide + a nucleoside monophosphate  (intracellular)
   Genes: MetaCyc_GH04_1475_MONOMER

363. MNXR61670_i, EC 3.1.4.1
   H2O + oligonucleotide <-> a nucleoside monophosphate + oligonucleotide  (intracellular)
   Genes: MetaCyc_GH04_3482_MONOMER

364. MNXR62054_i, EC 3.6.1.9
   H2O + a dinucleotide (nucleic acid) <-> 2 H(+) + 2 a nucleoside monophosphate  (intracellular)
   Genes: MetaCyc_GH04_455_MONOMER or MetaCyc_GH04_1166_MONOMER or MetaCyc_GH04_1928_MONOMER or MetaCyc_GH04_2792_MONOMER or MetaCyc_GH04_4809_MONOMER

365. MNXR37944_i, EC 3.1.13.1
   a tRNA precursor with a 5' extension and a long 3' trailer <-> a tRNA precursor with a 5' extension + a nucleoside monophosphate  (intracellular)
   Genes: MetaCyc_GH04_3135_MONOMER

366. MNXR24308_i, EC 3.1.26.5
   a tRNA precursor with a 5' extension <-> a single-stranded RNA + an uncharged tRNA  (intracellular)
   Genes: MetaCyc_GH04_2564_MONOMER

367. MNXR19663_i, EC 3.1.26.3
   RNase III mRNA processing substrate <-> RNase III processing product mRNA + 2 a single-stranded RNA  (intracellular)
   Genes: MetaCyc_GH04_2564_MONOMER or MetaCyc_GH04_1375_MONOMER

368. MNXR19661_i, EC 3.1.26.12
   RNase E degradation substrate mRNA <-> a single-stranded RNA  (intracellular)
   Genes: MetaCyc_GH04_2564_MONOMER

369. MNXR24321_i, EC 3.1.26.12
   RNase E mRNA processing substrate <-> RNase E processing product mRNA + a single-stranded RNA  (intracellular)
   Genes: MetaCyc_GH04_2564_MONOMER

370. MNXR19665_i, EC 3.1.26.5
   a tRNA precursor with a 5' extension and a short 3' extension <-> a single-stranded RNA + a tRNA precursor with a short 3' extension  (intracellular)
   Genes: MetaCyc_GH04_331_MONOMER or MetaCyc_GH04_2564_MONOMER

371. MNXR24322_i, EC 3.1.26.12
   5S rRNA + 2 a single-stranded RNA <-> 9S rRNA  (intracellular)
   Genes: MetaCyc_GH04_2564_MONOMER

372. MNXR24323_i, EC 3.1.26.12
   RNase G degradation substrate mRNA <-> 2 a single-stranded RNA  (intracellular)
   Genes: MetaCyc_GH04_2564_MONOMER

373. MNXR38002_i, EC 3.1.13.5
   a tRNA precursor with a short 3' extension <-> an uncharged tRNA + a nucleoside monophosphate  (intracellular)

374. MNXR38000_i, EC 2.7.7.56
   ribonucleoside diphosphate + an uncharged tRNA <-> a tRNA precursor with a short 3' extension + phosphate  (intracellular)

375. MNXR37998_i, EC 3.1.13.1
   a tRNA precursor with a 5' extension and a long 3' trailer <-> a tRNA precursor with a 5' extension and a short 3' extension + a nucleoside monophosphate  (intracellular)
   Genes: MetaCyc_GH04_2564_MONOMER or MetaCyc_GH04_3135_MONOMER

376. MNXR24313_i, EC 3.1.26.12
   a polycistronic tRNA precursor <-> a tRNA precursor with a 5' extension and a short 3' extension + a polycistronic tRNA precursor  (intracellular)
   Genes: MetaCyc_GH04_2564_MONOMER

377. MNXR37999_i, EC 2.7.7.56
   ribonucleoside diphosphate + a tRNA precursor with a 5' extension <-> a tRNA precursor with a 5' extension and a short 3' extension + phosphate  (intracellular)

378. MNXR38001_i, EC 3.1.13.5
   a tRNA precursor with a 5' extension and a short 3' extension <-> a tRNA precursor with a 5' extension + a nucleoside monophosphate  (intracellular)

379. MNXR38004_i, EC 3.1.13.1
   a nucleoside monophosphate <-> mutated tRNA  (intracellular)
   Genes: MetaCyc_GH04_3135_MONOMER

380. MNXR36848_i, EC 3.1.13.1
   a nucleoside monophosphate <-> RNase II degradation substrate mRNA  (intracellular)
   Genes: MetaCyc_GH04_2564_MONOMER or MetaCyc_GH04_3135_MONOMER

381. 5'-ribonucleotide phosphohydrolase (MNXR36394_i), EC 3.1.3.31, 3.1.3.5
   H2O + a nucleoside monophosphate <-> ribonucleoside + phosphate  (intracellular)
   Genes: MetaCyc_GH04_3457_MONOMER or MetaCyc_GH04_5290_MONOMER
   KEGG R07297

382. MNXR36846_i, EC 3.1.11.2
   DNA <-> DNA + a nucleoside monophosphate  (intracellular)
   Genes: MetaCyc_GH04_4576_MONOMER

383. MNXR36914_i, EC 3.2.2.23
   DNA + 2,6-diamino-5-formamido-4-hydroxypyrimidine <-> a DNA containing ring-opened 7-methylguanine + H2O  (intracellular)
   Genes: MetaCyc_GH04_3282_MONOMER

384. MNXR61647_i, EC 3.1.21.7
   H2O + DNA <-> a 5'-phospho terminated DNA + a 3'-hydroxy terminated DNA  (intracellular)
   Genes: MetaCyc_GH04_4159_MONOMER

385. MNXR61738_i, EC 3.2.2.21
   DNA + an alkylated nucleobase <-> an alkylated DNA + H2O  (intracellular)
   Genes: MetaCyc_GH04_2756_MONOMER

386. MNXR24306_i, EC 3.1.26.12
   a polycistronic tRNA precursor <-> a polycistronic tRNA precursor + a tRNA precursor with a 5' extension and a long 3' trailer  (intracellular)
   Genes: MetaCyc_GH04_2564_MONOMER

387. MNXR24126_i
   diphosphate(3-) + AMP + a tRNA 2-thiouridine34 + a [TusE sulfur carrier protein]-L-cysteine <-> a tRNA uridine34 + a [TusE sulfur carrier protein]-S-sulfanylcysteine + ATP  (intracellular)
   Genes: MetaCyc_GH04_3218_MONOMER

388. MNXR63196_i, EC 6.3.4.19
   2 H(+) + diphosphate(3-) + AMP + a [tRNAIle2]-2-lysidine34 <-> a [tRNAIle2]-cytidine34 + ATP + L-lysinium(1+)  (intracellular)
   Genes: MetaCyc_GH04_1640_MONOMER

389. MNXR63945_i, EC 3.1.7.2
   H(+) + diphosphate(3-) + GTP <-> H(+) + guanosine 3'-diphosphate 5'-triphosphate + H2O  (intracellular)
   Genes: MetaCyc_GH04_3036_MONOMER

390. RXN66-483
   a 2-methyl branched 2,3,4-saturated fatty acid: + CoA + ATP <-> a 2-methyl branched 2,3,4-saturated fatty acyl-CoA: + diphosphate(3-) + AMP  (intracellular)
   Genes: MetaCyc_GH04_25_MONOMER or MetaCyc_GH04_3354_MONOMER

391. MNXR2015_i, EC 6.2.1.3
   diphosphate(3-) + AMP + linoleoyl-CoA(4-) <-> CoA + linoleate + ATP  (intracellular)
   Genes: MetaCyc_GH04_25_MONOMER or MetaCyc_GH04_3354_MONOMER

392. MNXR64141_i, EC 6.2.1.-
   diphosphate(3-) + AMP + a 3-methyl-branched 2,3,4-saturated fatty acyl-CoA <-> CoA + ATP + a 3-methyl-branched 2,3,4-saturated fatty acid  (intracellular)
   Genes: MetaCyc_GH04_25_MONOMER or MetaCyc_GH04_3354_MONOMER

393. MNXR22988_i, EC 6.2.1.3
   diphosphate(3-) + AMP + acyl-CoA <-> CoA + ATP + oleate  (intracellular)
   Genes: MetaCyc_GH04_25_MONOMER or MetaCyc_GH04_3354_MONOMER

394. MNXR2010_i, EC 6.2.1.3
   diphosphate(3-) + AMP + oleoyl-CoA(4-) <-> CoA + ATP + oleate  (intracellular)
   Genes: MetaCyc_GH04_25_MONOMER or MetaCyc_GH04_3354_MONOMER

395. MNXR36854_i, EC 3.1.2.14
   H2O + an oleoyl-[acp] <-> oleate + holo-[acyl-carrier protein]  (intracellular)

396. MNXR37315_i, EC 2.3.1.41
   a 3-oxo-cis-Δ7-tetradecenoyl-[acp] + CO(2) + holo-[acyl-carrier protein] <-> a cis-Δ5-dodecenoyl-[acp] + a malonyl-[acp]  (intracellular)
   Genes: MetaCyc_GH04_11_MONOMER or MetaCyc_GH04_2145_MONOMER

397. MNXR24132_i, EC 1.3.1.10
   H(+) + a trans-Δ3-cis-Δ5-dodecenoyl-[acp] + NADPH <-> a cis-Δ5-dodecenoyl-[acp] + NADP(+)  (intracellular)

398. MNXR37828_i, EC 1.14.13.-
   3 H(+) + NADP(+) + divinyl protochlorophyllide a <-> NADPH + 131-oxo-magnesium-protoporphyrin IX 13-monomethyl ester  (intracellular)

399. MNXR37827_i, EC 1.14.13.-
   3 H(+) + NADP(+) + 131-oxo-magnesium-protoporphyrin IX 13-monomethyl ester <-> NADPH + 131-hydroxy-magnesium-protoporphyrin IX 13-monomethyl ester  (intracellular)

400. MNXR52397_i, EC 1.14.13.-
   H2O + NADPH + magnesium-protoporphyrin IX 13-monomethyl ester <-> 3 H(+) + NADP(+) + 131-hydroxy-magnesium-protoporphyrin IX 13-monomethyl ester  (intracellular)

401. Octadecanal alkane-lyase (MNXR8543_i), EC 4.1.99.5
   H2O + heptadecane + formate + 2 NADP(+) <-> H(+) + octadecanal + dioxygen + 2 NADPH  (intracellular)
   KEGG R03728

402. MNXR62898_i, EC 4.1.99.-
   H2O + octadecanal <-> H(+) + heptadecane + formate  (intracellular)

403. GTP 7,8-8,9-dihydrolase (MNXR2834_i), EC 3.5.4.16
   H2O + GTP <-> H(+) + formate + 7,8-dihydroneopterin 3'-triphosphate(4-)  (intracellular)
   Genes: MetaCyc_GH04_1335_MONOMER
   KEGG R00424

404. Formyl-L-methionyl peptide amidohydrolase (MNXR7342_i), EC 3.5.1.88
   H2O + formyl-L-methionyl peptide <-> H(+) + formate + methionyl peptide  (intracellular)
   Genes: MetaCyc_GH04_1178_MONOMER or MetaCyc_GH04_1271_MONOMER
   KEGG R05635

405. MNXR61996_i, EC 2.3.1.-
   formate + propanoyl-CoA <-> CoA + 2-oxobutanoate  (intracellular)

406. RXN-14033
   alpha-aminobutyric acid + H2O <-> 2-oxobutanoate + NH4(+) + 2 H(+)  (intracellular)
   Genes: MetaCyc_GH04_564_MONOMER or MetaCyc_GH04_4707_MONOMER

407. MNXR37072_i, EC 4.4.1.-
   H2O + cystine zwitterion <-> NH4(+) + pyruvate + 3-disulfanyl-L-alanine zwitterion  (intracellular)
   Genes: MetaCyc_GH04_564_MONOMER or MetaCyc_GH04_4707_MONOMER

408. glycine:NAD+ oxidoreductase (deaminating) (MNXR7278_i), EC 1.4.1.1, 1.4.1.10
   H2O + glycine + NAD(+) <-> H(+) + NADH(2-) + NH4(+) + glyoxylate  (intracellular)
   Genes: MetaCyc_GH04_2105_MONOMER
   KEGG R00365

409. RXN-13990
   L-4-hydroxy-2-keto-glutarate: C5H4O6 <-> glyoxylate + pyruvate  (intracellular)

410. MNXR62931_i, EC 1.4.3.19
   H(+) + 2-iminoacetate + H2O <-> NH4(+) + glyoxylate  (intracellular)

411. 2-Acetolactate pyruvate-lyase (carboxylating) (MNXR56370_i), EC 2.2.1.6
   pyruvate + 2-Hydroxyethyl-ThPP <-> H(+) + 2-acetyllactate + Thiamine diphosphate  (intracellular)
   Genes: Sph21_2287 or Sph21_2289
   KEGG R03050, R04672

412. MNXR57101_i, EC 2.7.6.2
   H(+) + AMP + Thiamine diphosphate <-> ATP + thiamine(1+)  (intracellular)
   Genes: MetaCyc_GH04_1167_MONOMER

413. MNXR5047_i, EC 3.1.3.2
   H2O + thiamine(1+) monophosphate(2-) <-> thiamine(1+) + phosphate  (intracellular)

414. MNXR61920_i, EC 1.1.2.4
   2 H(+) + 2 a reduced c-type cytochrome + pyruvate <-> 2 ferricytochrome c + (R)-lactate  (intracellular)
   Genes: MetaCyc_GH04_1770_MONOMER or MetaCyc_GH04_3904_MONOMER

415. MNXR61915_i, EC 1.11.1.5
   2 H2O + 2 ferricytochrome c <-> 2 a reduced c-type cytochrome + hydrogen peroxide  (intracellular)
   Genes: MetaCyc_GH04_5101_MONOMER

416. MNXR61914_i, EC 1.9.3.1
   2 H2O + 4 ferricytochrome c <-> 4 a reduced c-type cytochrome + dioxygen  (intracellular)
   Genes: MetaCyc_GH04_1574_MONOMER or MetaCyc_GH04_1575_MONOMER or MetaCyc_GH04_1578_MONOMER or MetaCyc_GH04_1579_MONOMER or MetaCyc_GH04_1934_MONOMER or MetaCyc_GH04_3575_MONOMER

417. MNXR21085_i
   H(+) + 2-hydroxy-5-carboxymuconate-6-semialdehyde <-> 3,4-dihydroxybenzoate + dioxygen  (intracellular)

418. superoxide:superoxide oxidoreductase (MNXR4893_i), EC 1.15.1.1
   2 H(+) + 2 superoxide <-> hydrogen peroxide + dioxygen  (intracellular)
   Genes: MetaCyc_GH04_1081_MONOMER or MetaCyc_GH04_4352_MONOMER
   KEGG R00275

419. MNXR22261_i, EC 1.4.3.19
   H(+) + 2-iminoacetate + hydrogen peroxide <-> glycine + dioxygen  (intracellular)

420. MNXR20389_i, EC 1.4.4.2
   glycine + a [glycine-cleavage complex H protein] N6-lipoyl-L-lysine <-> a [glycine-cleavage complex H protein] N6-aminomethyldihydrolipoyl-L-lysine + CO(2)  (intracellular)

421. MNXR64009_i, EC 2.3.1.41
   a cis-delta17-C36:1-[acp] + a malonyl-[acp] <-> a cis-delta19-3-oxo-C38:1-[acp] + CO(2) + holo-[acyl-carrier protein]  (intracellular)
   Genes: MetaCyc_GH04_11_MONOMER or MetaCyc_GH04_2145_MONOMER

422. MNXR54932_i, EC 6.2.1.20
   ATP + laurate + holo-[acyl-carrier protein] <-> diphosphate(3-) + AMP + a dodecanoyl-[acp]  (intracellular)
   Genes: MetaCyc_GH04_1273_MONOMER

423. MNXR23952_i, EC 1.3.1.9
   H(+) + NADH(2-) + a trans dodec-2-enoyl-[acp] <-> a dodecanoyl-[acp] + NAD(+)  (intracellular)

424. fluoroacetaldehyde:NAD+ oxidoreductase (MNXR8037_i), EC 1.2.1.69
   H2O + fluoroacetaldehyde + NAD(+) <-> 2 H(+) + NADH(2-) + fluoroacetate  (intracellular)
   KEGG R07156

425. MNXR9877_i, EC 3.6.1.18, 3.6.1.22, 3.6.1.9
   2 H(+) + AMP + NMNH <-> NADH(2-) + H2O  (intracellular)
   Genes: MetaCyc_GH04_455_MONOMER or MetaCyc_GH04_1166_MONOMER or MetaCyc_GH04_1928_MONOMER or MetaCyc_GH04_2792_MONOMER or MetaCyc_GH04_4809_MONOMER

426. MNXR23951_i, EC 1.3.1.9
   H(+) + NADH(2-) + a trans-Δ2-decenoyl-[acp] <-> a decanoyl-[acp] + NAD(+)  (intracellular)
   Genes: MetaCyc_GH04_407_MONOMER

427. MNXR23954_i, EC 1.3.1.9
   H(+) + NADH(2-) + a trans hexadecenoyl-[acp] <-> a palmitoyl-[acp] + NAD(+)  (intracellular)
   Genes: MetaCyc_GH04_407_MONOMER

428. MNXR37887_i, EC 3.1.2.14
   H2O + a palmitoyl-[acp] <-> H(+) + palmitate + holo-[acyl-carrier protein]  (intracellular)

429. MNXR62886_i, EC 6.2.1.20
   stearate + ATP + holo-[acyl-carrier protein] <-> diphosphate(3-) + AMP + a stearoyl-[acp]  (intracellular)

430. MNXR23934_i, EC 1.3.1.9
   H(+) + NADH(2-) + a trans-octadec-2-enoyl-[acp] <-> a stearoyl-[acp] + NAD(+)  (intracellular)

431. MNXR63775_i, EC 3.1.2.14
   H2O + a stearoyl-[acp] <-> H(+) + stearate + holo-[acyl-carrier protein]  (intracellular)

432. MNXR64020_i, EC 2.3.1.41
   a cis-delta11-3-oxo-C30:1-[acp] + CO(2) + holo-[acyl-carrier protein] <-> a cis-delta9-C28:1-[acp] + a malonyl-[acp]  (intracellular)
   Genes: MetaCyc_GH04_11_MONOMER or MetaCyc_GH04_2145_MONOMER

433. MNXR64045_i, EC 2.3.1.41
   a cis-delta5-C24:1-[acp] + a malonyl-[acp] <-> a cis-delta7-3-oxo-C26:1-[acp] + CO(2) + holo-[acyl-carrier protein]  (intracellular)
   Genes: MetaCyc_GH04_11_MONOMER or MetaCyc_GH04_2145_MONOMER

434. MNXR64034_i, EC 2.3.1.41
   a cis-delta11-C30:1-[acp] + a malonyl-[acp] <-> a cis-delta13-3-oxo-C32:1-[acp] + CO(2) + holo-[acyl-carrier protein]  (intracellular)
   Genes: MetaCyc_GH04_11_MONOMER or MetaCyc_GH04_2145_MONOMER

435. MNXR64047_i, EC 2.3.1.41
   a cis-delta13-C32:1-[acp] + a malonyl-[acp] <-> a cis-delta15-3-oxo-C34:1-[acp] + CO(2) + holo-[acyl-carrier protein]  (intracellular)
   Genes: MetaCyc_GH04_11_MONOMER or MetaCyc_GH04_2145_MONOMER

436. MNXR64038_i, EC 2.3.1.41
   a cis-docos-3-enoyl-[acp] + a malonyl-[acp] <-> a cis-delta5-3-oxo-C24:1-[acp] + CO(2) + holo-[acyl-carrier protein]  (intracellular)
   Genes: MetaCyc_GH04_11_MONOMER or MetaCyc_GH04_2145_MONOMER

437. MNXR61508_i, EC 2.3.1.41
   CO(2) + a 3-oxoacyl-[acp] + holo-[acyl-carrier protein] <-> a malonyl-[acp] + acyl-[acyl-carrier protein]  (intracellular)
   Genes: MetaCyc_GH04_11_MONOMER or MetaCyc_GH04_2145_MONOMER

438. MNXR47463_i, EC 2.3.1.41
   CO(2) + an acetoacetyl-[acp] + holo-[acyl-carrier protein] <-> acetyl-[acyl-carrier protein] + a malonyl-[acp]  (intracellular)

439. MNXR62388_i, EC 2.3.1.180
   a 3-oxo-glutaryl-[acp] methyl ester + CoA + CO(2) <-> a malonyl-[acp] + malonyl-CoA methyl ester  (intracellular)
   Genes: MetaCyc_GH04_2098_MONOMER

440. MNXR64010_i, EC 2.3.1.179
   a cis,cis-delta11,29-C48:2-[acp] + a malonyl-[acp] <-> a cis,cis-delta13,31-3-oxo-C50:2-[acp] + CO(2) + holo-[acyl-carrier protein]  (intracellular)
   Genes: MetaCyc_GH04_1374_MONOMER or MetaCyc_GH04_4130_MONOMER

441. MNXR62451_i, EC 1.2.1.80
   H(+) + NADPH + a stearoyl-[acp] <-> octadecanal + NADP(+) + holo-[acyl-carrier protein]  (intracellular)

442. MNXR64076_i, EC 2.3.1.179
   a cis,cis-delta15,27-C46:2-[acp] + a malonyl-[acp] <-> a cis,cis-delta17,29-3-oxo-C48:2-[acp] + CO(2) + holo-[acyl-carrier protein]  (intracellular)
   Genes: MetaCyc_GH04_1374_MONOMER or MetaCyc_GH04_4130_MONOMER

443. MNXR64048_i, EC 2.3.1.179
   a cis,cis-delta5,23-C42:2-[acp] + a malonyl-[acp] <-> a cis,cis-delta7,25-3-oxo-C44:2-[acp] + CO(2) + holo-[acyl-carrier protein]  (intracellular)
   Genes: MetaCyc_GH04_1374_MONOMER or MetaCyc_GH04_4130_MONOMER

444. MNXR64088_i, EC 2.3.1.179
   a cis,cis-delta5,17-C36:2-[acp] + a malonyl-[acp] <-> a cis,cis-delta7,19-3-oxo-C38:2-[acp] + CO(2) + holo-[acyl-carrier protein]  (intracellular)
   Genes: MetaCyc_GH04_1374_MONOMER or MetaCyc_GH04_4130_MONOMER

445. MNXR64071_i, EC 2.3.1.179
   a malonyl-[acp] + a cis,cis-delta19-37-C56:2-[acp] <-> a cis,cis-delta21,39-3-oxo-C58:2-[acp] + CO(2) + holo-[acyl-carrier protein]  (intracellular)
   Genes: MetaCyc_GH04_1374_MONOMER or MetaCyc_GH04_4130_MONOMER

446. MNXR64082_i, EC 2.3.1.179
   a cis,cis-delta11,29-3-oxo-C48:2-[acp] + CO(2) + holo-[acyl-carrier protein] <-> a cis,cis-delta9,27-C46:2-[acp] + a malonyl-[acp]  (intracellular)
   Genes: MetaCyc_GH04_1374_MONOMER or MetaCyc_GH04_4130_MONOMER

447. MNXR64069_i, EC 2.3.1.179
   a cis,cis-delta7,25-C44:2-[acp] + a malonyl-[acp] <-> a cis,cis-delta9,27-3-oxo-C46:2-[acp] + CO(2) + holo-[acyl-carrier protein]  (intracellular)
   Genes: MetaCyc_GH04_1374_MONOMER or MetaCyc_GH04_4130_MONOMER

448. MNXR64016_i, EC 2.3.1.179
   a cis,cis-delta13,31-C50:2-[acp] + a malonyl-[acp] <-> a cis,cis-delta15,33-3-oxo-C52:2-[acp] + CO(2) + holo-[acyl-carrier protein]  (intracellular)
   Genes: MetaCyc_GH04_1374_MONOMER or MetaCyc_GH04_4130_MONOMER

449. MNXR64070_i, EC 2.3.1.179
   a cis,cis-delta11,23-3-oxo-C42:2-[acp] + CO(2) + holo-[acyl-carrier protein] <-> a cis,cis-delta9,21-C40:2-[acp] + a malonyl-[acp]  (intracellular)
   Genes: MetaCyc_GH04_1374_MONOMER or MetaCyc_GH04_4130_MONOMER

450. MNXR64081_i, EC 2.3.1.179
   a cis,cis-delta3,21-C40:2-[acp] + a malonyl-[acp] <-> a cis,cis-delta5,23-3-oxo-C42:2-[acp] + CO(2) + holo-[acyl-carrier protein]  (intracellular)
   Genes: MetaCyc_GH04_1374_MONOMER or MetaCyc_GH04_4130_MONOMER

451. MNXR64090_i, EC 2.3.1.179
   a cis,cis-delta15,33-C52:2-[acp] + a malonyl-[acp] <-> a cis,cis-delta17,35-3-oxo-C54:2-[acp] + CO(2) + holo-[acyl-carrier protein]  (intracellular)
   Genes: MetaCyc_GH04_1374_MONOMER or MetaCyc_GH04_4130_MONOMER

452. MNXR64030_i, EC 2.3.1.179
   a cis,cis-delta3,15-C34:2-[acp] + a malonyl-[acp] <-> a cis,cis-delta5,17-3-oxo-C36:2-[acp] + CO(2) + holo-[acyl-carrier protein]  (intracellular)
   Genes: MetaCyc_GH04_1374_MONOMER or MetaCyc_GH04_4130_MONOMER

453. MNXR64046_i, EC 2.3.1.179
   a cis,cis-delta11,23-C42:2-[acp] + a malonyl-[acp] <-> a cis,cis-delta13,25-3-oxo-C44:2-[acp] + CO(2) + holo-[acyl-carrier protein]  (intracellular)
   Genes: MetaCyc_GH04_1374_MONOMER or MetaCyc_GH04_4130_MONOMER

454. MNXR64060_i, EC 2.3.1.179
   a cis,cis-delta13,25-C44:2-[acp] + a malonyl-[acp] <-> a cis,cis-delta15,27-3-oxo-C46:2-[acp] + CO(2) + holo-[acyl-carrier protein]  (intracellular)
   Genes: MetaCyc_GH04_1374_MONOMER or MetaCyc_GH04_4130_MONOMER